A KEGG organism pathway
Organism: Amycolatopsis sp. YIM 10 (Prokaryotes > Bacteria > Actinomycetota > Amycolatopsis) (part 2 of 2)
The steps and any description are KEGG's general ones. This genome's genes are matched to them by orthology.

## Reaction sequence 15 (genes listed for only part of it)
Step 3: 2-Succinyl-5-enolpyruvyl-6-hydroxy-3-cyclohexene-1-carboxylate => (1R,6R)-6-Hydroxy-2-succinylcyclohexa-2,4-diene-1-carboxylate. Reaction R08166. No gene is listed for this step.
Step 4: (1R,6R)-6-Hydroxy-2-succinylcyclohexa-2,4-diene-1-carboxylate => 2-Succinylbenzoate. 2-Succinylbenzoate + H2O <=> (1R,6R)-6-Hydroxy-2-succinylcyclohexa-2,4-diene-1-carboxylate (R04031, EC 4.2.1.113). Catalysed by o-succinylbenzoate synthase: ykfB1 (YIM_03420), menC (YIM_10825).
Step 5: 2-Succinylbenzoate => 2-Succinylbenzoyl-CoA. ATP + 2-Succinylbenzoate + CoA <=> AMP + Diphosphate + 2-Succinylbenzoyl-CoA (R04030, EC 6.2.1.26). Catalysed by o-succinylbenzoate---CoA ligase: menE (YIM_45180).
Step 6: 2-Succinylbenzoyl-CoA => 1,4-Dihydroxy-2-naphthoyl-CoA. 2-Succinylbenzoyl-CoA <=> 1,4-Dihydroxy-2-naphthoyl-CoA + H2O (R07263, EC 4.1.3.36). Catalysed by naphthoate synthase: menB3 (YIM_45175).
Step 7: 1,4-Dihydroxy-2-naphthoyl-CoA => 1,4-Dihydroxy-2-naphthoate. Reaction R07262. No gene is listed for this step.
Step 8: 1,4-Dihydroxy-2-naphthoate + all-trans-Polyprenyl diphosphate => Demethylmenaquinol. all-trans-Polyprenyl diphosphate + 1,4-Dihydroxy-2-naphthoate <=> Demethylmenaquinol + Diphosphate + CO2 (R10757, EC 2.5.1.74). Catalysed by 1,4-dihydroxy-2-naphthoate polyprenyltransferase: menA (YIM_45190).
Step 9: Demethylmenaquinol => Menaquinol. Demethylmenaquinol + S-Adenosyl-L-methionine <=> Menaquinol + S-Adenosyl-L-homocysteine (R09736, EC 2.1.1.163). Catalysed by demethylmenaquinone methyltransferase / 2-methoxy-6-polyprenyl-1,4-benzoquinol methylase: ubiE10 (YIM_45135).

## Reaction sequence 16 (genes listed for only part of it)
Step 1: L-Tryptophan => L-Formylkynurenine. L-Tryptophan + Oxygen <=> L-Formylkynurenine (R00678, EC 1.13.11.11, 1.13.11.52). Catalysed by tryptophan 2,3-dioxygenase: kynA1 (YIM_25130), kynA2 (YIM_40065); indoleamine 2,3-dioxygenase: YIM_20245.
Step 2: L-Formylkynurenine => L-Kynurenine. L-Formylkynurenine + H2O <=> Formate + L-Kynurenine (R01959, EC 3.5.1.9). Catalysed by arylformamidase: nlhH6 (YIM_25120).
Step 3: L-Kynurenine => 3-Hydroxy-L-kynurenine. L-Kynurenine + Oxygen + NADPH + H+ <=> 3-Hydroxy-L-kynurenine + NADP+ + H2O (R01960, EC 1.14.13.9). Catalysed by kynurenine 3-monooxygenase: kmo (YIM_25105).
Step 4: 3-Hydroxy-L-kynurenine => 3-Hydroxyanthranilate. 3-Hydroxy-L-kynurenine + H2O <=> 3-Hydroxyanthranilate + L-Alanine (R02668, EC 3.7.1.3). Catalysed by kynureninase: kynU1 (YIM_25135), kynU3 (YIM_40140).
Step 5: 3-Hydroxyanthranilate => 2-Amino-3-carboxymuconate semialdehyde. Reaction R02665. No gene is listed for this step.
Step 6: 2-Amino-3-carboxymuconate semialdehyde => Quinolinate. Quinolinate + H2O <=> 2-Amino-3-carboxymuconate semialdehyde (R04293). Non-enzymatic.
Step 7: Quinolinate => Nicotinate D-ribonucleotide. Reaction R03348 (nadC), as in step 3 of reaction sequence 6.
Step 8: Nicotinate D-ribonucleotide => Deamino-NAD+. Reaction R03005 (nadD), as in step 4 of reaction sequence 6.
Step 9: Deamino-NAD+ => NAD+. Reaction R00257 (nadE), as in step 5 of reaction sequence 6.

## Reaction sequence 17
Step 1: L-Glutamine => Carbamoyl phosphate. 2 ATP + L-Glutamine + HCO3- + H2O <=> 2 ADP + Orthophosphate + L-Glutamate + Carbamoyl phosphate (R00575, EC 6.3.5.5). Catalysed by carbamoyl-phosphate synthase large subunit: carB (YIM_17845); carbamoyl-phosphate synthase small subunit: carA2 (YIM_17840).
Step 2: Carbamoyl phosphate => N-Carbamoyl-L-aspartate. Carbamoyl phosphate + L-Aspartate <=> Orthophosphate + N-Carbamoyl-L-aspartate (R01397, EC 2.1.3.2). Catalysed by aspartate carbamoyltransferase catalytic subunit: pyrB1 (YIM_17825), pyrB2 (YIM_29435).
Step 3: N-Carbamoyl-L-aspartate => (S)-Dihydroorotate. (S)-Dihydroorotate + H2O <=> N-Carbamoyl-L-aspartate (R01993, EC 3.5.2.3). Catalysed by dihydroorotase: pyrC2 (YIM_17830), allB3 (YIM_40935).
Step 4: (S)-Dihydroorotate => Orotate. (S)-Dihydroorotate + Quinone <=> Orotate + Hydroquinone (R01868, EC 1.3.5.2). Catalysed by dihydroorotate dehydrogenase: pyrD (YIM_35730).
Step 5: Orotate + 5-Phospho-alpha-D-ribose 1-diphosphate => Orotidine 5'-phosphate. Orotidine 5'-phosphate + Diphosphate <=> Orotate + 5-Phospho-alpha-D-ribose 1-diphosphate (R01870, EC 2.4.2.10). Catalysed by orotate phosphoribosyltransferase: pyrE (YIM_46930).
Step 6: Orotidine 5'-phosphate => UMP. Orotidine 5'-phosphate <=> UMP + CO2 (R00965, EC 4.1.1.23). Catalysed by orotidine-5'-phosphate decarboxylase: YIM_17850.

## Reaction sequence 18 (genes listed for only part of it)
Step 1: Malonyl-[acyl-carrier protein] => Malonyl-[acp] methyl ester. Reaction R09543. No gene is listed for this step.
Step 2: Malonyl-[acp] methyl ester => 3-Ketoglutaryl-[acp] methyl ester. Malonyl-[acp] methyl ester + Malonyl-[acyl-carrier protein] <=> 3-Ketoglutaryl-[acp] methyl ester + CO2 + Acyl-carrier protein (R10115, EC 2.3.1.179). Catalysed by 3-oxoacyl-[acyl-carrier-protein] synthase II: kasA (YIM_11970), fabF1 (YIM_25680), fabF2 (YIM_25685), fabF4 (YIM_25700), fabF5 (YIM_26850), fabF6 (YIM_26860), fabF7 (YIM_26865), fabF8 (YIM_26875), fabF9 (YIM_26880), fabF10 (YIM_26885), ppsA5 (YIM_39345).
Step 3: 3-Ketoglutaryl-[acp] methyl ester => 3-Hydroxyglutaryl-[acp] methyl ester. 3-Ketoglutaryl-[acp] methyl ester + NADPH + H+ <=> 3-Hydroxyglutaryl-[acp] methyl ester + NADP+ (R10116, EC 1.1.1.100). Catalysed by 3-oxoacyl-[acyl-carrier protein] reductase: fabG2 (YIM_01125), fabG10 (YIM_17230), novJ1 (YIM_18490), fabG13 (YIM_19560), xecD1 (YIM_21250), fabG15 (YIM_21810), tsaC2 (YIM_23145), fabG17 (YIM_24145), fabG19 (YIM_25690), fabG21 (YIM_26815), fabG29 (YIM_30605), fabG30 (YIM_33180), fabG31 (YIM_34675), ycdF2 (YIM_38765), bdcA3 (YIM_43800), fabG40 (YIM_46100), fabG42 (YIM_47295), fabG43 (YIM_48000), bdcA4 (YIM_48085).
Step 4: 3-Hydroxyglutaryl-[acp] methyl ester => Enoylglutaryl-[acp] methyl ester. 3-Hydroxyglutaryl-[acp] methyl ester <=> Enoylglutaryl-[acp] methyl ester + H2O (R10117, EC 4.2.1.59). Catalysed by 3-hydroxyacyl-[acyl-carrier-protein] dehydratase: fabZ1 (YIM_26820), fabZ2 (YIM_26825), fabZ3 (YIM_26900), YIM_26905.
Step 5: Enoylglutaryl-[acp] methyl ester => Glutaryl-[acp] methyl ester. Reaction R10118. No gene is listed for this step.
Step 6: Glutaryl-[acp] methyl ester => 3-Ketopimeloyl-[acp] methyl ester. Glutaryl-[acp] methyl ester + Malonyl-[acyl-carrier protein] <=> 3-Ketopimeloyl-[acp] methyl ester + CO2 + Acyl-carrier protein (R10119, EC 2.3.1.179). Catalysed by 3-oxoacyl-[acyl-carrier-protein] synthase II: kasA, fabF1, fabF2, fabF4, fabF5, fabF6, fabF7, fabF8, fabF9, fabF10, ppsA5.
Step 7: 3-Ketopimeloyl-[acp] methyl ester => 3-Hydroxypimeloyl-[acp] methyl ester. 3-Ketopimeloyl-[acp] methyl ester + NADPH + H+ <=> 3-Hydroxypimeloyl-[acp] methyl ester + NADP+ (R10120, EC 1.1.1.100). Catalysed by 3-oxoacyl-[acyl-carrier protein] reductase: fabG2, fabG10, novJ1, fabG13, xecD1, fabG15, tsaC2, fabG17, fabG19, fabG21, fabG29, fabG30, fabG31, ycdF2, bdcA3, fabG40, fabG42, fabG43, bdcA4.
Step 8: 3-Hydroxypimeloyl-[acp] methyl ester => Enoylpimeloyl-[acp] methyl ester. 3-Hydroxypimeloyl-[acp] methyl ester <=> Enoylpimeloyl-[acp] methyl ester + H2O (R10121, EC 4.2.1.59). Catalysed by 3-hydroxyacyl-[acyl-carrier-protein] dehydratase: fabZ1, fabZ2, fabZ3, YIM_26905.
Step 9: Enoylpimeloyl-[acp] methyl ester => Pimeloyl-[acyl-carrier protein] methyl ester. Reaction R10122. No gene is listed for this step.
Step 10: Pimeloyl-[acyl-carrier protein] methyl ester => Pimeloyl-[acyl-carrier protein]. Reaction R09725. No gene is listed for this step.

## Reaction sequence 19 (genes listed for only part of it)
Step 1: Sulfur-carrier protein => Adenylyl-[sulfur-carrier protein]. Reaction R07459. No gene is listed for this step.
Step 2: Adenylyl-[sulfur-carrier protein] => Thiocarboxy-[sulfur-carrier protein]. Reaction R07461. No gene is listed for this step.
Step 3: New starting compound: Glycine => Iminoglycine. Glycine + Oxygen <=> Iminoglycine + Hydrogen peroxide (R07463, EC 1.4.3.19). Catalysed by glycine oxidase: hcnC1 (YIM_03285).
Step 4: 1-Deoxy-D-xylulose 5-phosphate + Iminoglycine + Thiocarboxy-[sulfur-carrier protein] => 2-[(2R,5Z)-2-Carboxy-4-methylthiazol-5(2H)-ylidene]ethyl phosphate. 1-Deoxy-D-xylulose 5-phosphate + Iminoglycine + Thiocarboxy-[sulfur-carrier protein] <=> 2-[(2R,5Z)-2-Carboxy-4-methylthiazol-5(2H)-ylidene]ethyl phosphate + Sulfur-carrier protein + 2 H2O (R10247, EC 2.8.1.10). Catalysed by thiazole synthase: thiG1 (YIM_03295), thiG2 (YIM_36140).
Step 5: 2-[(2R,5Z)-2-Carboxy-4-methylthiazol-5(2H)-ylidene]ethyl phosphate => 2-(2-Carboxy-4-methylthiazol-5-yl)ethyl phosphate. Reaction R09977. No gene is listed for this step.
Step 6: New starting compound: Aminoimidazole ribotide => 4-Amino-2-methyl-5-(phosphooxymethyl)pyrimidine. Aminoimidazole ribotide + S-Adenosyl-L-methionine <=> 4-Amino-2-methyl-5-(phosphooxymethyl)pyrimidine + 5'-Deoxyadenosine + L-Methionine + Formate + CO (R03472, EC 4.1.99.17). Catalysed by phosphomethylpyrimidine synthase: thiC (YIM_03330).
Step 7: 4-Amino-2-methyl-5-(phosphooxymethyl)pyrimidine => 4-Amino-5-hydroxymethyl-2-methylpyrimidine diphosphate. ATP + 4-Amino-2-methyl-5-(phosphooxymethyl)pyrimidine <=> ADP + 4-Amino-5-hydroxymethyl-2-methylpyrimidine diphosphate (R04509, EC 2.7.4.7). Catalysed by hydroxymethylpyrimidine/phosphomethylpyrimidine kinase: thiD1 (YIM_03310), thiD2 (YIM_03325).
Step 8: 4-Amino-5-hydroxymethyl-2-methylpyrimidine diphosphate + 2-(2-Carboxy-4-methylthiazol-5-yl)ethyl phosphate => Thiamin monophosphate. 4-Amino-5-hydroxymethyl-2-methylpyrimidine diphosphate + 2-(2-Carboxy-4-methylthiazol-5-yl)ethyl phosphate <=> Thiamin monophosphate + Diphosphate + CO2 (R10712, EC 2.5.1.3). Catalysed by thiamine-phosphate pyrophosphorylase: thiE (YIM_03280).
Step 9: Thiamin monophosphate => Thiamin diphosphate. ATP + Thiamin monophosphate <=> ADP + Thiamin diphosphate (R00617, EC 2.7.4.16). Catalysed by thiamine-monophosphate kinase: thiL1 (YIM_03255), thiL2 (YIM_10230).

## Reaction sequence 20 (genes listed for only part of it)
Step 1: D-Glucose 1-phosphate => UDP-glucose. UTP + D-Glucose 1-phosphate <=> Diphosphate + UDP-glucose (R00289, EC 2.7.7.9). Catalysed by UTP--glucose-1-phosphate uridylyltransferase: gtaB (YIM_04445).
Step 2: UDP-glucose => UDP-glucuronate. UDP-glucose + H2O + 2 NAD+ <=> UDP-glucuronate + 2 NADH + 2 H+ (R00286, EC 1.1.1.22). Catalysed by UDPglucose 6-dehydrogenase: tuaD1 (YIM_00490), tuaD2 (YIM_33415).
Step 3: UDP-glucuronate => beta-D-Glucuronoside. Reaction R01383. No gene is listed for this step.
Step 4: beta-D-Glucuronoside => D-Glucuronate. H2O + beta-D-Glucuronoside <=> D-Glucuronate + Alcohol (R01478, EC 3.2.1.31). Catalysed by beta-glucuronidase: uidA4 (YIM_32610).
Step 5: D-Glucuronate => L-Gulonate. Reaction R01481. No gene is listed for this step.
Step 6: L-Gulonate => L-Gulono-1,4-lactone. L-Gulono-1,4-lactone + H2O <=> L-Gulonate (R02933, EC 3.1.1.17). Catalysed by gluconolactonase: gnl1 (YIM_09545).
Step 7: L-Gulono-1,4-lactone => Ascorbate. Reaction R03184 then R00647 or R10053. No gene is listed for this step.

## Reaction sequence 21 (genes listed for only part of it)
Step 1: Tetrahydrofolate => 5,10-Methylenetetrahydrofolate. 5,10-Methylenetetrahydrofolate + Glycine + H2O <=> Tetrahydrofolate + L-Serine (R00945, EC 2.1.2.1). Catalysed by glycine hydroxymethyltransferase: glyA1 (YIM_02555), glyA2 (YIM_10605), glyA3 (YIM_20505), glyA4 (YIM_25600).
Step 2: 5,10-Methylenetetrahydrofolate <=> 5,10-Methenyltetrahydrofolate. 5,10-Methylenetetrahydrofolate + NADP+ <=> 5,10-Methenyltetrahydrofolate + NADPH (R01220, EC 1.5.1.5). Catalysed by methylenetetrahydrofolate dehydrogenase (NADP+) / methenyltetrahydrofolate cyclohydrolase: folD (YIM_43520).
Step 3: 5,10-Methenyltetrahydrofolate <=> 10-Formyltetrahydrofolate. 5,10-Methenyltetrahydrofolate + H2O <=> 10-Formyltetrahydrofolate + H+ (R01655, EC 3.5.4.9). Catalysed by methylenetetrahydrofolate dehydrogenase (NADP+) / methenyltetrahydrofolate cyclohydrolase: folD.
Step 4: 10-Formyltetrahydrofolate => Tetrahydrofolate. Reaction R00943. No gene is listed for this step.

## Further reactions
- Cobalt-sirohydrochlorin => Cobalt-factor III. Cobalt-sirohydrochlorin + S-Adenosyl-L-methionine <=> Cobalt-factor III + S-Adenosyl-L-homocysteine (R05808, EC 2.1.1.151). Catalysed by precorrin-2 C20-methyltransferase / precorrin-3B C17-methyltransferase: cobI.
- Cobalt-precorrin 4 => Cobalt-precorrin 5A. Cobalt-precorrin 4 + S-Adenosyl-L-methionine <=> Cobalt-precorrin 5A + S-Adenosyl-L-homocysteine (R05810, EC 2.1.1.271). Catalysed by precorrin-4/cobalt-precorrin-4 C11-methyltransferase: cobM.
- Cobalt-precorrin 6 => Cobalt-dihydro-precorrin 6. Cobalt-precorrin 6 + NADH + H+ <=> Cobalt-dihydro-precorrin 6 + NAD+ (R05812, EC 1.3.1.106). Catalysed by precorrin-6A/cobalt-precorrin-6A reductase: cobK.
- Cobalt-dihydro-precorrin 6 => Cobalt-precorrin 7. Cobalt-dihydro-precorrin 6 + S-Adenosyl-L-methionine <=> Cobalt-precorrin 7 + S-Adenosyl-L-homocysteine + CO2 (R07774, EC 2.1.1.196). Catalysed by precorrin-6B C5,15-methyltransferase / cobalt-precorrin-6B C5,C15-methyltransferase: cobL.
- Cobalt-precorrin 7 => Cobalt-precorrin 8. Cobalt-precorrin 7 + S-Adenosyl-L-methionine <=> Cobalt-precorrin 8 + S-Adenosyl-L-homocysteine (R07775, EC 2.1.1.289). Catalysed by precorrin-6B C5,15-methyltransferase / cobalt-precorrin-6B C5,C15-methyltransferase: cobL.
- Cobalt-precorrin 8 <=> Cobyrinate (R05814, EC 5.4.99.60). Catalysed by precorrin-8X/cobalt-precorrin-8 methylmutase: cobH.
- Cobyrinate => Cob(II)yrinate a,c diamide. Cobyrinate + 2 L-Glutamine + 2 ATP + 2 H2O <=> Cob(II)yrinate a,c diamide + 2 L-Glutamate + 2 ADP + 2 Orthophosphate (R05815, EC 6.3.5.11). Catalysed by cobyrinic acid a,c-diamide synthase: cobB3.
- 2-Methoxy-6-all-trans-polyprenyl-1,4-benzoquinol => 5-Methoxy-2-methyl-3-(all-trans-polyprenyl)benzene-1,4-diol. S-Adenosyl-L-methionine + 2-Methoxy-6-all-trans-polyprenyl-1,4-benzoquinol <=> S-Adenosyl-L-homocysteine + 5-Methoxy-2-methyl-3-(all-trans-polyprenyl)benzene-1,4-diol (R09737, EC 2.1.1.201). Catalysed by demethylmenaquinone methyltransferase / 2-methoxy-6-polyprenyl-1,4-benzoquinol methylase: ubiE10.
- D-Fructose 6-phosphate => D-Mannose 6-phosphate. D-Mannose 6-phosphate <=> D-Fructose 6-phosphate (R00772, EC 5.3.1.8). Catalysed by mannose-6-phosphate isomerase: manA1 (YIM_05485), yvyI (YIM_09100).
- D-Mannose 1-phosphate => GDP-mannose. GTP + D-Mannose 1-phosphate <=> Diphosphate + GDP-mannose (R00885, EC 2.7.7.13). Catalysed by mannose-1-phosphate guanylyltransferase: hddC (YIM_42590).
- 2-Oxo-3-hydroxy-4-phosphobutanoate <=> O-Phospho-4-hydroxy-L-threonine. O-Phospho-4-hydroxy-L-threonine + 2-Oxoglutarate <=> 2-Oxo-3-hydroxy-4-phosphobutanoate + L-Glutamate (R05085, EC 2.6.1.52). Catalysed by phosphoserine aminotransferase: serC (YIM_03790).
- Pyridoxine phosphate => Pyridoxal phosphate. Pyridoxine phosphate + Oxygen <=> Hydrogen peroxide + Pyridoxal phosphate (R00278, EC 1.4.3.5). Catalysed by pyridoxamine 5'-phosphate oxidase: pdxH1 (YIM_03885), pdxH2 (YIM_13655).
- (2S)-2-Phospholactate => (2S)-Lactyl-2-diphospho-5'-guanosine. (2S)-2-Phospholactate + GTP <=> (2S)-Lactyl-2-diphospho-5'-guanosine + Diphosphate (R09397, EC 2.7.7.68). Catalysed by 2-phospho-L-lactate/phosphoenolpyruvate guanylyltransferase: cofC2 (YIM_10180).
- (2S)-Lactyl-2-diphospho-5'-guanosine + 7,8-Didemethyl-8-hydroxy-5-deazariboflavin => Coenzyme F420-0. 7,8-Didemethyl-8-hydroxy-5-deazariboflavin + (2S)-Lactyl-2-diphospho-5'-guanosine <=> Coenzyme F420-0 + GMP (R09398, EC 2.7.8.28). Catalysed by LPPG:FO 2-phospho-L-lactate transferase: cofD (YIM_42555).
- 6-Amino-6-deoxyfutalosine => Futalosine. 6-Amino-6-deoxyfutalosine + H2O <=> Futalosine + Ammonia (R10695, EC 3.5.4.40). Catalysed by aminodeoxyfutalosine deaminase: add2 (YIM_35720).
- (2R)-O-Phospho-3-sulfolactate => (2R)-3-Sulfolactate. (2R)-O-Phospho-3-sulfolactate + H2O <=> (2R)-3-Sulfolactate + Orthophosphate (R05789, EC 3.1.3.71). Catalysed by 2-phosphosulfolactate phosphatase: YIM_39025.
- GTP => (8S)-3',8-Cyclo-7,8-dihydroguanosine 5'-triphosphate. GTP + S-Adenosyl-L-methionine + Reduced acceptor <=> (8S)-3',8-Cyclo-7,8-dihydroguanosine 5'-triphosphate + 5'-Deoxyadenosine + L-Methionine + Acceptor (R09394, EC 4.1.99.22). Catalysed by GTP 3',8-cyclase: moaA1 (YIM_03560).
- (8S)-3',8-Cyclo-7,8-dihydroguanosine 5'-triphosphate => Precursor Z. (8S)-3',8-Cyclo-7,8-dihydroguanosine 5'-triphosphate + H2O <=> Precursor Z + Diphosphate (R11372, EC 4.6.1.17). Catalysed by cyclic pyranopterin monophosphate synthase: moaC2 (YIM_03535).
- Adenylated molybdopterin => Molybdoenzyme molybdenum cofactor. Adenylated molybdopterin + Molybdate <=> Molybdoenzyme molybdenum cofactor + AMP + H2O (R09735, EC 2.10.1.1). Catalysed by molybdopterin molybdotransferase: moeA1 (YIM_03380), moeA2 (YIM_04450).
- 3-Aminopropanal => beta-Alanine. 3-Aminopropanal + NAD+ + H2O <=> beta-Alanine + NADH + H+ (R00904, EC 1.2.1.3). Catalysed by aldehyde dehydrogenase (NAD+): ald2 (YIM_06090), geoB1 (YIM_21910), geoB2 (YIM_21995), puuC1 (YIM_23080), geoB3 (YIM_30345), aldA4 (YIM_43195).
- 8-Amino-7-(carboxyamino)nonanoate => Dethiobiotin. 8-Amino-7-(carboxyamino)nonanoate + ATP <=> Dethiobiotin + ADP + Orthophosphate (R12934, EC 6.3.3.3). Catalysed by dethiobiotin synthetase: bioD.
- L-Glutamate => gamma-L-Glutamyl-L-cysteine. ATP + L-Glutamate + L-Cysteine <=> ADP + Orthophosphate + gamma-L-Glutamyl-L-cysteine (R00894, EC 6.3.2.2). Catalysed by glutamate---cysteine ligase: gshA (YIM_27660).
- D-Ribose 5-phosphate + D-Glyceraldehyde 3-phosphate + L-Glutamine => Pyridoxal phosphate. D-Ribose 5-phosphate + D-Glyceraldehyde 3-phosphate + L-Glutamine <=> Pyridoxal phosphate + L-Glutamate + 3 H2O + Orthophosphate (R10089, EC 4.3.3.6). Catalysed by pyridoxal 5'-phosphate synthase pdxS subunit: pdxS (YIM_17360); pyridoxal 5'-phosphate synthase pdxT subunit: pdxT (YIM_17410).
- Chorismate => 4-Amino-4-deoxychorismate. Chorismate + L-Glutamine <=> 4-Amino-4-deoxychorismate + L-Glutamate (R01716, EC 2.6.1.85). Catalysed by para-aminobenzoate synthetase component II: pabA (YIM_00160); para-aminobenzoate synthetase component I: pabB (YIM_04625).
- 4-Amino-4-deoxychorismate => 4-Aminobenzoate. 4-Amino-4-deoxychorismate <=> 4-Aminobenzoate + Pyruvate (R05553, EC 4.1.3.38). Catalysed by 4-amino-4-deoxychorismate lyase: dat (YIM_46325).
- Phylloquinone => Phylloquinol. Phylloquinone + NADH + H+ <=> Phylloquinol + NAD+ (R03816, EC 1.6.5.2). Catalysed by NAD(P)H dehydrogenase (quinone): kefF (YIM_14385); NAD(P)H dehydrogenase (quinone): qorB1 (YIM_36090), qorB2 (YIM_43125).
- Heme => Heme O. Heme + H2O + trans,trans-Farnesyl diphosphate <=> Heme O + Diphosphate (R07411, EC 2.5.1.141). Catalysed by heme o synthase: ctaB (YIM_18085).
- Heme O => Heme A. Heme O + H2O + 2 Acceptor <=> Heme A + 2 Reduced acceptor (R07412, EC 1.17.99.9). Catalysed by heme a synthase: ctaA (YIM_18125).
- GTP => 7,8-Dihydroneopterin 3'-triphosphate. GTP + H2O <=> 7,8-Dihydroneopterin 3'-triphosphate + Formate (R00424, EC 3.5.4.16). Catalysed by GTP cyclohydrolase IA: folE1, folE2.
- 4-Methyl-5-(2-phosphooxyethyl)thiazole + 4-Amino-5-hydroxymethyl-2-methylpyrimidine diphosphate => Thiamin monophosphate. 4-Amino-5-hydroxymethyl-2-methylpyrimidine diphosphate + 4-Methyl-5-(2-phosphooxyethyl)thiazole <=> Diphosphate + Thiamin monophosphate (R03223, EC 2.5.1.3). Catalysed by thiamine-phosphate pyrophosphorylase: thiE.
- Menaquinone => Menaquinol. Menaquinone + H+ + NADH <=> Menaquinol + NAD+ (R02964, EC 1.6.5.2). Catalysed by NAD(P)H dehydrogenase (quinone): kefF; NAD(P)H dehydrogenase (quinone): qorB1, qorB2.
- NAD+ => NADP+. ATP + NAD+ <=> ADP + NADP+ (R00104, EC 2.7.1.23). Catalysed by NAD+ kinase: ppnK (YIM_31395).
- Dihydrofolate <=> Folate. Dihydrofolate + NAD+ <=> Folate + NADH + H+ (R02235, EC 1.5.1.3). Catalysed by dihydrofolate reductase: folA2.
- Folate => Tetrahydrofolate. Tetrahydrofolate + 2 NAD+ <=> Folate + 2 NADH + 2 H+ (R00937, EC 1.5.1.3). Catalysed by dihydrofolate reductase: folA2.
- Tetrahydrofolate <=> THF-L-glutamate. ATP + Tetrahydrofolate + L-Glutamate <=> ADP + Orthophosphate + THF-L-glutamate (R00942, EC 6.3.2.17). Catalysed by dihydrofolate synthase / folylpolyglutamate synthase: fgs.
- Folate => Tetrahydrofolate. Tetrahydrofolate + 2 NADP+ <=> Folate + 2 NADPH + 2 H+ (R00940, EC 1.5.1.3). Catalysed by dihydrofolate reductase: folA2.
- Dihydrofolate <=> Folate. Dihydrofolate + NADP+ <=> Folate + NADPH + H+ (R02236, EC 1.5.1.3). Catalysed by dihydrofolate reductase: folA2.
- Thiamine => 5-(2-Hydroxyethyl)-4-methylthiazole + 4-Amino-5-hydroxymethyl-2-methylpyrimidine. Thiamine + H2O <=> 4-Amino-5-hydroxymethyl-2-methylpyrimidine + 5-(2-Hydroxyethyl)-4-methylthiazole + H+ (R02133, EC 3.5.99.2). Catalysed by thiaminase (transcriptional activator TenA): tenA (YIM_00930).
- 4-Amino-5-hydroxymethyl-2-methylpyrimidine => 4-Amino-2-methyl-5-(phosphooxymethyl)pyrimidine. ATP + 4-Amino-5-hydroxymethyl-2-methylpyrimidine <=> ADP + 4-Amino-2-methyl-5-(phosphooxymethyl)pyrimidine (R03471, EC 2.7.1.49). Catalysed by hydroxymethylpyrimidine/phosphomethylpyrimidine kinase: thiD1, thiD2.
- Enzyme N6-(dihydrolipoyl)lysine <=> Enzyme N6-(lipoyl)lysine. Enzyme N6-(dihydrolipoyl)lysine + NAD+ <=> Enzyme N6-(lipoyl)lysine + NADH + H+ (R07618, EC 1.8.1.4). Catalysed by dihydrolipoyl dehydrogenase: lpdC (YIM_10820), pdhD (YIM_12220).
- L-Methionine => S-Adenosyl-L-methionine. Orthophosphate + Diphosphate + S-Adenosyl-L-methionine <=> ATP + L-Methionine + H2O (R00177, EC 2.5.1.6). Catalysed by S-adenosylmethionine synthetase: metK (YIM_17875).
- Nicotinamide => Nicotinate. Nicotinamide + H2O <=> Nicotinate + Ammonia (R01268, EC 3.5.1.19). Catalysed by nicotinamidase/pyrazinamidase: rutB (YIM_19845), nicF2 (YIM_41705).
- Nicotinate => Nicotinate D-ribonucleotide. Nicotinate D-ribonucleotide + Diphosphate + ADP + Orthophosphate <=> Nicotinate + 5-Phospho-alpha-D-ribose 1-diphosphate + ATP + H2O + H+ (R01724, EC 6.3.4.21). Catalysed by nicotinate phosphoribosyltransferase: pncB1 (YIM_41700).
- Cob(I)alamin => Cobamide coenzyme. ATP + Cob(I)alamin <=> Triphosphate + Cobamide coenzyme (R01492, EC 2.5.1.17). Catalysed by cob(I)alamin adenosyltransferase: YIM_06420; cob(I)alamin adenosyltransferase: cobO.
- 3-(4-Hydroxyphenyl)pyruvate => Homogentisate. 3-(4-Hydroxyphenyl)pyruvate + Oxygen <=> Homogentisate + CO2 (R02521, EC 1.13.11.27). Catalysed by 4-hydroxyphenylpyruvate dioxygenase: hpd (YIM_05055).
- L-Cysteine => [Enzyme]-S-sulfanylcysteine. [Enzyme]-cysteine + L-Cysteine <=> [Enzyme]-S-sulfanylcysteine + L-Alanine (R07460, EC 2.8.1.7). Catalysed by cysteine desulfurase: iscS (YIM_09525).
- 7,8-Dihydrobiopterin => Tetrahydrobiopterin. Tetrahydrobiopterin + NADP+ <=> 7,8-Dihydrobiopterin + NADPH + H+ (R11765, EC 1.5.1.3). Catalysed by dihydrofolate reductase: folA2.
- THF-polyglutamate <=> THF-polyglutamate. ATP + THF-polyglutamate(n) + L-Glutamate <=> ADP + Orthophosphate + THF-polyglutamate(n+1) (R04241, EC 6.3.2.17). Catalysed by dihydrofolate synthase / folylpolyglutamate synthase: fgs.

This pathway is Biosynthesis of cofactors - Amycolatopsis sp. YIM 10.
KEGG pathway amyy01240

## Modules complete in this genome
- Tetrahydrofolate biosynthesis, GTP => THF (M00126)
- Adenine ribonucleotide biosynthesis, IMP => ADP,ATP (M00049)
- Pyrimidine ribonucleotide biosynthesis, UMP => UDP/UTP,CDP/CTP (M00052)
- NAD biosynthesis, aspartate => quinolinate => NAD (M00115)
- Pantothenate biosynthesis, valine/L-aspartate => pantothenate (M00119)
- Coenzyme A biosynthesis, pantothenate => CoA (M00120)
- Cobalamin biosynthesis, cobyrinate a,c-diamide => cobalamin (M00122)
- Biotin biosynthesis, pimeloyl-ACP/CoA => biotin (M00123)
- Siroheme biosynthesis, glutamyl-tRNA => siroheme (M00846)
- Lipoic acid biosynthesis, plants and bacteria, octanoyl-ACP => dihydrolipoyl-E2/H (M00881)
- Heme biosynthesis, bacteria, glutamyl-tRNA => coproporphyrin III => heme (M00926)
- Pyridoxal phosphate biosynthesis, R5P + glyceraldehyde-3P + glutamine => pyridoxal-P (M00916)
